# Lysine biosynthesis - Pseudomonas sp. Stari2
KEGG pathway psdt00300
Organism: Pseudomonas sp. Stari2 (Prokaryotes > Bacteria > other Gammaproteobacteria > Pseudomonas)
Projected from a reference pathway through KEGG orthologs, so not all of it need apply to this organism.
Only part of this genome's gene assignments is listed here.
Class: Metabolism > Amino acid metabolism

Lysine biosynthesis, succinyl-DAP pathway, aspartate => lysine (module M00016, complete in this genome)
Step 1: L-Aspartate => 4-Phospho-L-aspartate. ATP + L-Aspartate <=> ADP + 4-Phospho-L-aspartate (R00480, EC 2.7.2.4). Catalysed by aspartate kinase: NH234_22610.
Step 2: 4-Phospho-L-aspartate => L-Aspartate 4-semialdehyde. L-Aspartate 4-semialdehyde + Orthophosphate + NADP+ <=> 4-Phospho-L-aspartate + NADPH + H+ (R02291, EC 1.2.1.11). Catalysed by aspartate-semialdehyde dehydrogenase: asd (NH234_10815).
Step 3: L-Aspartate 4-semialdehyde => (2S,4S)-4-Hydroxy-2,3,4,5-tetrahydrodipicolinate. Reaction R10147.
Step 4: (2S,4S)-4-Hydroxy-2,3,4,5-tetrahydrodipicolinate => 2,3,4,5-Tetrahydrodipicolinate. 2,3,4,5-Tetrahydrodipicolinate + NAD+ + H2O <=> (2S,4S)-4-Hydroxy-2,3,4,5-tetrahydrodipicolinate + NADH + H+ (R04198, EC 1.17.1.8). Catalysed by 4-hydroxy-tetrahydrodipicolinate reductase: dapB (NH234_04755). Alternatively: 2,3,4,5-Tetrahydrodipicolinate + NADP+ + H2O <=> (2S,4S)-4-Hydroxy-2,3,4,5-tetrahydrodipicolinate + NADPH + H+ (R04199, EC 1.17.1.8). Catalysed by 4-hydroxy-tetrahydrodipicolinate reductase: dapB.
Step 5: 2,3,4,5-Tetrahydrodipicolinate => N-Succinyl-2-L-amino-6-oxoheptanedioate. Succinyl-CoA + 2,3,4,5-Tetrahydrodipicolinate + H2O <=> CoA + N-Succinyl-2-L-amino-6-oxoheptanedioate (R04365, EC 2.3.1.117). Catalysed by 2,3,4,5-tetrahydropyridine-2,6-dicarboxylate N-succinyltransferase: dapD (NH234_06485).
Step 6: N-Succinyl-2-L-amino-6-oxoheptanedioate <=> N-Succinyl-LL-2,6-diaminoheptanedioate. N-Succinyl-LL-2,6-diaminoheptanedioate + 2-Oxoglutarate <=> N-Succinyl-2-L-amino-6-oxoheptanedioate + L-Glutamate (R04475, EC 2.6.1.17). Catalysed by acetylornithine/N-succinyldiaminopimelate aminotransferase: NH234_24430, NH234_27245; N-succinyldiaminopimelate aminotransferase: dapC (NH234_06505).
Step 7: N-Succinyl-LL-2,6-diaminoheptanedioate => LL-2,6-Diaminoheptanedioate. N-Succinyl-LL-2,6-diaminoheptanedioate + H2O <=> Succinate + LL-2,6-Diaminoheptanedioate (R02734, EC 3.5.1.18). Catalysed by succinyl-diaminopimelate desuccinylase: dapE (NH234_06460).
Step 8: LL-2,6-Diaminoheptanedioate <=> meso-2,6-Diaminoheptanedioate (R02735, EC 5.1.1.7). Catalysed by diaminopimelate epimerase: NH234_20050, dapF (NH234_28900).
Step 9: meso-2,6-Diaminoheptanedioate => L-Lysine. meso-2,6-Diaminoheptanedioate <=> L-Lysine + CO2 (R00451, EC 4.1.1.20). Catalysed by diaminopimelate decarboxylase: lysA (NH234_28895).

Further reactions
2-Oxoadipate <=> L-2-Aminoadipate. L-2-Aminoadipate + 2-Oxoglutarate <=> 2-Oxoadipate + L-Glutamate (R01939, EC 2.6.1.39). Catalysed by 2-aminoadipate transaminase: NH234_09885.
UDP-N-acetylmuramoyl-L-alanyl-gamma-D-glutamyl-meso-2,6-diaminopimelate => UDP-N-acetylmuramoyl-L-alanyl-D-glutamyl-6-carboxy-L-lysyl-D-alanyl-D-alanine. ATP + UDP-N-acetylmuramoyl-L-alanyl-gamma-D-glutamyl-meso-2,6-diaminopimelate + D-Alanyl-D-alanine <=> ADP + Orthophosphate + UDP-N-acetylmuramoyl-L-alanyl-D-glutamyl-6-carboxy-L-lysyl-D-alanyl-D-alanine (R04617, EC 6.3.2.10). Catalysed by UDP-N-acetylmuramoyl-tripeptide--D-alanyl-D-alanine ligase: NH234_24650.
L-Homoserine <=> L-Aspartate 4-semialdehyde. L-Homoserine + NAD+ <=> L-Aspartate 4-semialdehyde + NADH + H+ (R01773, EC 1.1.1.3). Catalysed by homoserine dehydrogenase: NH234_06150.
L-Homoserine <=> L-Aspartate 4-semialdehyde. L-Homoserine + NADP+ <=> L-Aspartate 4-semialdehyde + NADPH + H+ (R01775, EC 1.1.1.3). Catalysed by homoserine dehydrogenase: NH234_06150.

Modules complete in this genome
Lysine biosynthesis, succinyl-DAP pathway, aspartate => lysine (M00016)
